# De Novo Triacylglycerol Biosynthesis TG(15:0/16:0/20:5(5Z,8Z,11Z,14Z,17Z)) (SMP0088799, PW089818)

Organism: Rattus norvegicus
Category: Metabolic

## Reactions
1. NADH + Dihydroxyacetone phosphate + Hydrogen Ion => NAD + Glycerol 3-phosphate; catalyst: Glycerol-3-phosphate dehydrogenase [NAD(+)], cytoplasmic (Gpd1l)
2. Pentadecanoyl-CoA + Glycerol 3-phosphate => Coenzyme A + LPA(15:0/0:0); catalyst: Glycerol-3-phosphate acyltransferase 2, mitochondrial (Gpat2)
3. Transport: LPA(15:0/0:0) [Mitochondrial Outer Membrane] => LPA(15:0/0:0) [Endoplasmic Reticulum Membrane]
4. Palmityl-CoA + LPA(15:0/0:0) => Coenzyme A + PA(15:0/16:0); catalyst: 1-acylglycerol-3-phosphate O-acyltransferase 1
5. Water + PA(15:0/16:0) => DG(15:0/16:0/0:0) + Phosphate; catalyst: Lipin 2
6. Eicosapentaenoyl-CoA + DG(15:0/16:0/0:0) => Coenzyme A + TG(15:0/16:0/20:5(5Z,8Z,11Z,14Z,17Z)); catalyst: Diacylglycerol O-acyltransferase (Dgat1)

## Linked pathways
Glycolysis via Dihydroxyacetone phosphate

## Proteins
Glycerol-3-phosphate dehydrogenase [NAD(+)] (Gpd1l, D3ZAP9); Glycerol-3-phosphate acyltransferase 2, mitochondrial (Gpat2, D3ZI76); 1-acylglycerol-3-phosphate O-acyltransferase 1; Lipin 2; Diacylglycerol O-acyltransferase 1 (Dgat1, Q9ERM3)

## Metabolites
Coenzyme A; DG(15:0/16:0/0:0); Dihydroxyacetone phosphate; Eicosapentaenoyl-CoA; Glycerol 3-phosphate; Hydrogen Ion; LPA(15:0/0:0); NAD; NADH; PA(15:0/16:0); Palmityl-CoA; Pentadecanoyl-CoA; Phosphate; TG(15:0/16:0/20:5(5Z,8Z,11Z,14Z,17Z)); Water

## Description
A triglyceride (TG, triacylglycerol, TAG, or triacylglyceride) is an ester derived from glycerol and three fatty acids. Triglycerides are the main constituents of body fat in humans and other animals, as well as vegetable fat. They are also present in the blood to enable the bidirectional transference of adipose fat and blood glucose from the liver, and are a major component of human skin oils (Wikipedia). De novo biosynthesis of triglycerides is also known as the phosphatidic acid pathway, and it is mainly associated with the liver and adipose tissue. All membrane-localized enzymes are coloured dark green in the image. First, dihydroxyacetone phosphate (or glycerone phosphate) from glycolysis is used by the cytosolic enzyme glycerol-3-phosphate dehydrogenase [NAD(+)] to synthesize sn-glycerol 3-phosphate. Second, the mitochondrial outer membrane enzyme glycerol-3-phosphate acyltransferase esterifies an acyl-group to the sn-1 position of sn-glycerol 3-phosphate to form 1-acyl-sn-glycerol 3-phosphate (lysophosphatidic acid or LPA). The next three steps are localized to the endoplasmic reticulum membrane. The enzyme 1-acyl-sn-glycerol-3-phosphate acyltransferase converts LPA into phosphatidic acid (1,2-diacyl-sn-glycerol 3-phosphate) by esterifying an acyl-group to the sn-2 position of the glycerol backbone. Next, magnesium-dependent phosphatidate phosphatase catalyzes the conversion of phosphatidic acid into diacylglycerol. Last, the enzyme diacylglycerol O-acyltransferase synthesizes triacylglycerol from diacylglycerol and a fatty acyl-CoA.